AGORA2 Anaerostipes hadrus DSM 3319: Fatty acid synthesis
Organism: Anaerostipes hadrus DSM 3319
106 reactions and 10 genes.

reaction | equation | compartment | EC | gene rule | PMID
3OAS100: 3-oxoacyl-[acyl-carrier-protein] synthase (n-C10:0) | H+ + Malonyl-[acyl-carrier protein] + Octanoyl-ACP (n-C8:0ACP) => 3-Oxodecanoyl-[acyl-carrier protein] + acyl carrier protein + CO2 | cytosol | 2.3.1.41 | g.32259.CDS.434 and g.32259.CDS.1705 | -
3OAR100: 3-oxoacyl-[acyl-carrier-protein] reductase (n-C10:0) | 3-Oxodecanoyl-[acyl-carrier protein] + H+ + NADPH <=> (R)-3-Hydroxydecanoyl-[acyl-carrier protein] + NADP+ | cytosol | 1.1.1.100 | g.32259.CDS.601 or g.32259.CDS.2544 or g.32259.CDS.1005 or g.32259.CDS.2568 | -
3OAS10M11: 10-methyl-undecanoyl-ACPmalonyl-[acyl-carrier-protein] C-acyltransferase (decarboxylating) | 10-methyl-undecanoyl-ACP + H+ + Malonyl-[acyl-carrier protein] => 12-methyl-3-oxo-tridecanoyl-ACP + acyl carrier protein + CO2 | cytosol | 2.3.1.41 | g.32259.CDS.434 and g.32259.CDS.1705 | -
3OAR12M13: 12-methyl-3-oxo-tridecanoyl-ACPNADP+ oxidoreductase | 12-methyl-3-oxo-tridecanoyl-ACP + H+ + NADPH <=> 12-methyl-3-hydroxy-tridecanoyl-ACP + NADP+ | cytosol | 1.1.1.100 | g.32259.CDS.601 or g.32259.CDS.2544 or g.32259.CDS.1005 or g.32259.CDS.2568 | -
3OAS120: 3-oxoacyl-[acyl-carrier-protein] synthase (n-C12:0) | Decanoyl-ACP (n-C10:0ACP) + H+ + Malonyl-[acyl-carrier protein] => 3-Oxododecanoyl-[acyl-carrier protein] + acyl carrier protein + CO2 | cytosol | 2.3.1.41 | g.32259.CDS.434 and g.32259.CDS.1705 | -
3OAR120: 3-oxoacyl-[acyl-carrier-protein] reductase (n-C12:0) | 3-Oxododecanoyl-[acyl-carrier protein] + H+ + NADPH <=> (R)-3-Hydroxydodecanoyl-[acyl-carrier protein] + NADP+ | cytosol | 1.1.1.100 | g.32259.CDS.601 or g.32259.CDS.2544 or g.32259.CDS.1005 or g.32259.CDS.2568 | -
3OAS12M13: 12-methyl-tridecanoyl-ACPmalonyl-[acyl-carrier-protein] C-acyltransferase (decarboxylating) | 12-methyl-tridecanoyl-ACP + H+ + Malonyl-[acyl-carrier protein] => 14-methyl-3-oxo-pentadecanoyl-ACP + acyl carrier protein + CO2 | cytosol | 2.3.1.41 | g.32259.CDS.434 and g.32259.CDS.1705 | -
3OAR14M15: 14-methyl-3-oxo-pentadecanoyl-ACPNADP+ oxidoreductase | 14-methyl-3-oxo-pentadecanoyl-ACP + H+ + NADPH <=> 14-methyl-3-hydroxy-pentadecanoyl-ACP + NADP+ | cytosol | 1.1.1.100 | g.32259.CDS.601 or g.32259.CDS.2544 or g.32259.CDS.1005 or g.32259.CDS.2568 | -
3OAS140: 3-oxoacyl-[acyl-carrier-protein] synthase (n-C14:0) | Dodecanoyl-ACP (n-C12:0ACP) + H+ + Malonyl-[acyl-carrier protein] => 3-Oxotetradecanoyl-[acyl-carrier protein] + acyl carrier protein + CO2 | cytosol | 2.3.1.41 | g.32259.CDS.434 and g.32259.CDS.1705 | -
3OAR140: 3-oxoacyl-[acyl-carrier-protein] reductase (n-C14:0) | 3-Oxotetradecanoyl-[acyl-carrier protein] + H+ + NADPH <=> (R)-3-Hydroxytetradecanoyl-[acyl-carrier protein] + NADP+ | cytosol | 1.1.1.100 | g.32259.CDS.601 or g.32259.CDS.2544 or g.32259.CDS.1005 or g.32259.CDS.2568 | -
3OAS160: 3-oxoacyl-[acyl-carrier-protein] synthase (n-C16:0) | H+ + Malonyl-[acyl-carrier protein] + Myristoyl-ACP (n-C14:0ACP) => 3-Oxohexadecanoyl-[acyl-carrier protein] + acyl carrier protein + CO2 | cytosol | 2.3.1.41 | g.32259.CDS.434 and g.32259.CDS.1705 | -
3OAR160: 3-oxoacyl-[acyl-carrier-protein] reductase (n-C16:0) | 3-Oxohexadecanoyl-[acyl-carrier protein] + H+ + NADPH <=> R-3-hydroxypalmitoyl-[acyl-carrier protein] + NADP+ | cytosol | 1.1.1.100 | g.32259.CDS.601 or g.32259.CDS.2544 or g.32259.CDS.1005 or g.32259.CDS.2568 | -
3OAS180: 3-oxoacyl-[acyl-carrier-protein] synthase (n-C18:0) | H+ + Malonyl-[acyl-carrier protein] + Palmitoyl-ACP (n-C16:0ACP) => 3-Oxooctadecanoyl-[acyl-carrier protein] + acyl carrier protein + CO2 | cytosol | 2.3.1.41 | g.32259.CDS.434 and g.32259.CDS.1705 | -
3OAR180: 3-oxoacyl-[acyl-carrier-protein] reductase (n-C18:0) | 3-Oxooctadecanoyl-[acyl-carrier protein] + H+ + NADPH <=> (R)-3-Hydroxyoctadecanoyl-[acyl-carrier protein] + NADP+ | cytosol | 1.1.1.100 | g.32259.CDS.601 or g.32259.CDS.2544 or g.32259.CDS.1005 or g.32259.CDS.2568 | -
3OAS2M3: 2-methylpropionyl-ACPmalonyl-[acyl-carrier-protein] C-acyltransferase (decarboxylating) | 2-methylpropionyl-ACP,isobutyryl-ACP + H+ + Malonyl-[acyl-carrier protein] => 4-methyl-3-oxo-pentanoyl-ACP + acyl carrier protein + CO2 | cytosol | 2.3.1.41 | g.32259.CDS.434 and g.32259.CDS.1705 | -
3OAR4M5: 4-methyl-3-oxo-pentanoyl-ACPNADP+ oxidoreductase | 4-methyl-3-oxo-pentanoyl-ACP + H+ + NADPH <=> 4-methyl-3-hydroxy-pentanoyl-ACP + NADP+ | cytosol | 1.1.1.100 | g.32259.CDS.601 or g.32259.CDS.2544 or g.32259.CDS.1005 or g.32259.CDS.2568 | -
3OAS3M4: 3-methylbutanoyl-ACPmalonyl-[acyl-carrier-protein] C-acyltransferase (decarboxylating) | 3-methylbutanoyl-ACP,isovaleryl-ACP + H+ + Malonyl-[acyl-carrier protein] => 5-methyl-3-oxo-hexanoyl-ACP + acyl carrier protein + CO2 | cytosol | 2.3.1.41 | g.32259.CDS.434 and g.32259.CDS.1705 | -
3OAR5M6: 5-methyl-3-oxo-hexanoyl-ACPNADP+ oxidoreductase | 5-methyl-3-oxo-hexanoyl-ACP + H+ + NADPH <=> 5-methyl-3-hydroxy-hexanoyl-ACP + NADP+ | cytosol | 1.1.1.100 | g.32259.CDS.601 or g.32259.CDS.2544 or g.32259.CDS.1005 or g.32259.CDS.2568 | -
3HAD5M6: 5-methyl-3-hydroxy-hexanoyl-ACP hydro-lyase | 5-methyl-3-hydroxy-hexanoyl-ACP => 5-methyl-trans-hex-2-enoyl-ACP + H2O | cytosol | 4.2.1.59 | - | -
EAR5M6: 5mthex2eACP[c][e]:nad[c]P+ oxidoreductase (A-specific) | 5-methyl-trans-hex-2-enoyl-ACP + H+ + NADPH => 5-methyl-hexanoyl-ACP + NADP+ | cytosol | 1.3.1.10 | - | -
3OAS5M6: 5-methyl-hexanoyl-ACPmalonyl-[acyl-carrier-protein] C-acyltransferase (decarboxylating) | 5-methyl-hexanoyl-ACP + H+ + Malonyl-[acyl-carrier protein] => 7-methyl-3-oxo-octanoyl-ACP + acyl carrier protein + CO2 | cytosol | 2.3.1.41 | g.32259.CDS.434 and g.32259.CDS.1705 | -
3OAR7M8: 7-methyl-3-oxo-octanoyl-ACPNADP+ oxidoreductase | 7-methyl-3-oxo-octanoyl-ACP + H+ + NADPH <=> 7-methyl-3-hydroxy-octanoyl-ACP + NADP+ | cytosol | 1.1.1.100 | g.32259.CDS.601 or g.32259.CDS.2544 or g.32259.CDS.1005 or g.32259.CDS.2568 | -
3HAD7M8: 7-methyl-3-hydroxy-octanoyl-ACP hydro-lyase | 7-methyl-3-hydroxy-octanoyl-ACP => 7-methyl-trans-oct-2-enoyl-ACP + H2O | cytosol | 4.2.1.59 | - | -
EAR7M8: 7mtoct2eACP[c][e]:nad[c]P+ oxidoreductase (A-specific) | 7-methyl-trans-oct-2-enoyl-ACP + H+ + NADPH => 7-methyl-octanoyl-ACP + NADP+ | cytosol | 1.3.1.10 | - | -
3OAS7M8: 7-methyl-octanoyl-ACPmalonyl-[acyl-carrier-protein] C-acyltransferase (decarboxylating) | 7-methyl-octanoyl-ACP + H+ + Malonyl-[acyl-carrier protein] => 9-methyl-3-oxo-decanoyl-ACP + acyl carrier protein + CO2 | cytosol | 2.3.1.41 | g.32259.CDS.434 and g.32259.CDS.1705 | -
3OAR9M10: 9-methyl-3-oxo-decanoyl-ACPNADP+ oxidoreductase | 9-methyl-3-oxo-decanoyl-ACP + H+ + NADPH <=> 9-methyl-3-hydroxy-decanoyl-ACP + NADP+ | cytosol | 1.1.1.100 | g.32259.CDS.601 or g.32259.CDS.2544 or g.32259.CDS.1005 or g.32259.CDS.2568 | -
3HAD9M10: 9-methyl-3-hydroxy-decanoyl-ACP hydro-lyase | 9-methyl-3-hydroxy-decanoyl-ACP => 9-methyl-trans-dec-2-enoyl-ACP + H2O | cytosol | 4.2.1.59 | - | -
EAR9M10: 9mtdec2eACP[c][e]:nad[c]P+ oxidoreductase (A-specific | 9-methyl-trans-dec-2-enoyl-ACP + H+ + NADPH => 9-methyl-decanoyl-ACP + NADP+ | cytosol | 1.3.1.10 | - | -
3OAS9M10: 9-methyl-decanoyl-ACPmalonyl-[acyl-carrier-protein] C-acyltransferase (decarboxylating) | 9-methyl-decanoyl-ACP + H+ + Malonyl-[acyl-carrier protein] => 11-methyl-3-oxo-dodecanoyl-ACP + acyl carrier protein + CO2 | cytosol | 2.3.1.41 | g.32259.CDS.434 and g.32259.CDS.1705 | -
3OAR11M12: 11-methyl-3-oxo-dodecanoyl-ACPNADP+ oxidoreductase | 11-methyl-3-oxo-dodecanoyl-ACP + H+ + NADPH <=> 11-methyl-3-hydroxy-dodecanoyl-ACP + NADP+ | cytosol | 1.1.1.100 | g.32259.CDS.601 or g.32259.CDS.2544 or g.32259.CDS.1005 or g.32259.CDS.2568 | -
3HAD11M12: 11-methyl-3-hydroxy-dodecanoyl-ACP hydro-lyase | 11-methyl-3-hydroxy-dodecanoyl-ACP => 11-methyl-trans-dodec-2-enoyl-ACP + H2O | cytosol | 4.2.1.59 | - | -
EAR11M12x: 11-methyl-trans-dodec-2-enoyl-ACPNAD+ oxidoreductase (A-specific) | 11-methyl-trans-dodec-2-enoyl-ACP + H+ + NADH => 11-methyl-dodecanoyl-ACP + NAD+ | cytosol | 1.3.1.9 | - | -
3OAS11M12: 11-methyl-dodecanoyl-ACPmalonyl-[acyl-carrier-protein] C-acyltransferase (decarboxylating) | 11-methyl-dodecanoyl-ACP + H+ + Malonyl-[acyl-carrier protein] => 13-methyl-3-oxo-tetra-decanoyl-ACP + acyl carrier protein + CO2 | cytosol | 2.3.1.41 | g.32259.CDS.434 and g.32259.CDS.1705 | -
3OAR13M14: 13-methyl-3-oxo-tetra-decanoyl-ACPNADP+ oxidoreductase | 13-methyl-3-oxo-tetra-decanoyl-ACP + H+ + NADPH <=> 13-methyl-3-hydroxy-tetra-decanoyl-ACP + NADP+ | cytosol | 1.1.1.100 | g.32259.CDS.601 or g.32259.CDS.2544 or g.32259.CDS.1005 or g.32259.CDS.2568 | -
3HAD13M14: 13-methyl-3-hydroxy-tetra-decanoyl-ACP hydro-lyase | 13-methyl-3-hydroxy-tetra-decanoyl-ACP => 13-methyl-trans-tetra-dec-2-enoyl-ACP + H2O | cytosol | 4.2.1.59 | - | -
EAR13M14: 13mtmrs2eACP[c][e]:nad[c]P+ oxidoreductase (A-specific) | 13-methyl-trans-tetra-dec-2-enoyl-ACP + H+ + NADPH => 13-methyl-tetra-decanoyl-ACP + NADP+ | cytosol | 1.3.1.10 | - | -
3OAS13M14: 13-methyl-tetra-decanoyl-ACPmalonyl-[acyl-carrier-protein] C-acyltransferase (decarboxylating) | 13-methyl-tetra-decanoyl-ACP + H+ + Malonyl-[acyl-carrier protein] => 15-methyl-3-oxo-hexa-decanoyl-ACP + acyl carrier protein + CO2 | cytosol | 2.3.1.41 | g.32259.CDS.434 and g.32259.CDS.1705 | -
3OAR15M16: 15-methyl-3-oxo-hexa-decanoyl-ACPNADP+ oxidoreductase | 15-methyl-3-oxo-hexa-decanoyl-ACP + H+ + NADPH <=> 15-methyl-3-hydroxy-hexa-decanoyl-ACP + NADP+ | cytosol | 1.1.1.100 | g.32259.CDS.601 or g.32259.CDS.2544 or g.32259.CDS.1005 or g.32259.CDS.2568 | -
3HAD15M16: 15-methyl-3-hydroxy-hexa-decanoyl-ACP hydro-lyase | 15-methyl-3-hydroxy-hexa-decanoyl-ACP => 15-methyl-trans-hexa-dec-2-enoyl-ACP + H2O | cytosol | 4.2.1.59 | - | -
EAR15M16: 15mtpalm2eACP[c][e]:nad[c]P+ oxidoreductase (A-specific) | 15-methyl-trans-hexa-dec-2-enoyl-ACP + H+ + NADPH => 15-methyl-hexa-decanoyl-ACP + NADP+ | cytosol | 1.3.1.10 | - | -
3OAS4M3O6: 4-methyl-3-oxo-hexanoyl-ACPmalonyl-[acyl-carrier-protein] C-acyltransferase (decarboxylating) | 2-methylbutanoyl-ACP,2-methylbutyryl-ACP + H+ + Malonyl-[acyl-carrier protein] => 4-methyl-3-oxo-hexanoyl-ACP + acyl carrier protein + CO2 | cytosol | 2.3.1.41 | g.32259.CDS.434 and g.32259.CDS.1705 | -
3OAR4M6: 4-methyl-3-oxo-hexanoyl-ACPNADP+ oxidoreductase | 4-methyl-3-oxo-hexanoyl-ACP + H+ + NADPH <=> 4-methyl-3-hydroxy-hexanoyl-ACP + NADP+ | cytosol | 1.1.1.100 | g.32259.CDS.601 or g.32259.CDS.2544 or g.32259.CDS.1005 or g.32259.CDS.2568 | -
3HAD4M6: 4-methyl-3-hydroxy-hexanoyl-ACP hydro-lyase | 4-methyl-3-hydroxy-hexanoyl-ACP => 4-methyl-trans-hex-2-enoyl-ACP + H2O | cytosol | 4.2.1.59 | - | -
EAR4M6: 4mthex2eACP[c][e]:nad[c]P+ oxidoreductase (A-specific) | 4-methyl-trans-hex-2-enoyl-ACP + H+ + NADPH => 4-methyl-hexanoyl-ACP + NADP+ | cytosol | 1.3.1.10 | - | -
3OAS4M6: 4-methyl-hexanoyl-ACPmalonyl-[acyl-carrier-protein] C-acyltransferase (decarboxylating) | 4-methyl-hexanoyl-ACP + H+ + Malonyl-[acyl-carrier protein] => 6-methyl-3-oxo-octanoyl-ACP + acyl carrier protein + CO2 | cytosol | 2.3.1.41 | g.32259.CDS.434 and g.32259.CDS.1705 | -
3OAR6M8: 6-methyl-3-oxo-octanoyl-ACPNADP+ oxidoreductase | 6-methyl-3-oxo-octanoyl-ACP + H+ + NADPH <=> 6-methyl-3-hydroxy-octanoyl-ACP + NADP+ | cytosol | 1.1.1.100 | g.32259.CDS.601 or g.32259.CDS.2544 or g.32259.CDS.1005 or g.32259.CDS.2568 | -
3HAD6M8: 6-methyl-3-hydroxy-octanoyl-ACP hydro-lyase | 6-methyl-3-hydroxy-octanoyl-ACP => 6-methyl-trans-oct-2-enoyl-ACP + H2O | cytosol | 4.2.1.59 | - | -
EAR6M8: 6mtoct2eACP[c][e]:nad[c]P+ oxidoreductase (A-specific) | 6-methyl-trans-oct-2-enoyl-ACP + H+ + NADPH => 6-methyl-octanoyl-ACP + NADP+ | cytosol | 1.3.1.10 | - | -
3OAS6M8: 6-methyl-octanoyl-ACPmalonyl-[acyl-carrier-protein] C-acyltransferase (decarboxylating) | 6-methyl-octanoyl-ACP + H+ + Malonyl-[acyl-carrier protein] => 8-methyl-3-oxo-decanoyl-ACP + acyl carrier protein + CO2 | cytosol | 2.3.1.41 | g.32259.CDS.434 and g.32259.CDS.1705 | -
3OAR8M10: 8-methyl-3-oxo-decanoyl-ACPNADP+ oxidoreductase | 8-methyl-3-oxo-decanoyl-ACP + H+ + NADPH <=> 8-methyl-3-hydroxy-decanoyl-ACP + NADP+ | cytosol | 1.1.1.100 | g.32259.CDS.601 or g.32259.CDS.2544 or g.32259.CDS.1005 or g.32259.CDS.2568 | -
3HAD8M10: 8-methyl-3-hydroxy-decanoyl-ACP hydro-lyase | 8-methyl-3-hydroxy-decanoyl-ACP => 8-methyl-trans-dec-2-enoyl-ACP + H2O | cytosol | 4.2.1.59 | - | -
EAR8M10: 8mtdec2eACP[c][e]:nad[c]P+ oxidoreductase (A-specific) | 8-methyl-trans-dec-2-enoyl-ACP + H+ + NADPH => 8-methyl-decanoyl-ACP + NADP+ | cytosol | 1.3.1.10 | - | -
3OAS8M10: 8-methyl-decanoyl-ACPmalonyl-[acyl-carrier-protein] C-acyltransferase (decarboxylating) | 8-methyl-decanoyl-ACP + H+ + Malonyl-[acyl-carrier protein] => 10-methyl-3-oxo-dodecanoyl-ACP + acyl carrier protein + CO2 | cytosol | 2.3.1.41 | g.32259.CDS.434 and g.32259.CDS.1705 | -
3OAR10M12: 10-methyl-3-oxo-dodecanoyl-ACPNADP+ oxidoreductase | 10-methyl-3-oxo-dodecanoyl-ACP + H+ + NADPH <=> 10-methyl-3-hydroxy-dodecanoyl-ACP + NADP+ | cytosol | 1.1.1.100 | g.32259.CDS.601 or g.32259.CDS.2544 or g.32259.CDS.1005 or g.32259.CDS.2568 | -
3HAD10M12: 10-methyl-3-hydroxy-dodecanoyl-ACP hydro-lyase | 10-methyl-3-hydroxy-dodecanoyl-ACP => 10-methyl-trans-dodec-2-enoyl-ACP + H2O | cytosol | 4.2.1.59 | - | -
EAR10M12: 10mtddec2eACP[c][e]:nad[c]P+ oxidoreductase (A-specific) | 10-methyl-trans-dodec-2-enoyl-ACP + H+ + NADPH => 10-methyl-dodecanoyl-ACP + NADP+ | cytosol | 1.3.1.10 | - | -
3OAS10M12: 10-methyl-dodecanoyl-ACPmalonyl-[acyl-carrier-protein] C-acyltransferase (decarboxylating) | 10-methyl-dodecanoyl-ACP + H+ + Malonyl-[acyl-carrier protein] => 12-methyl-3-oxo-tetra-decanoyl-ACP + acyl carrier protein + CO2 | cytosol | 2.3.1.41 | g.32259.CDS.434 and g.32259.CDS.1705 | -
3OAR12M14: 12-methyl-3-oxo-tetra-decanoyl-ACPNADP+ oxidoreductase | 12-methyl-3-oxo-tetra-decanoyl-ACP + H+ + NADPH <=> 12-methyl-3-hydroxy-tetra-decanoyl-ACP + NADP+ | cytosol | 1.1.1.100 | g.32259.CDS.601 or g.32259.CDS.2544 or g.32259.CDS.1005 or g.32259.CDS.2568 | -
3HAD12M14: 12-methyl-3-hydroxy-tetra-decanoyl-ACP hydro-lyase | 12-methyl-3-hydroxy-tetra-decanoyl-ACP => 12-methyl-trans-tetra-dec-2-enoyl-ACP + H2O | cytosol | 4.2.1.59 | - | -
EAR12M14: 12mtmrs2eACP[c][e]:nad[c]P+ oxidoreductase (A-specific) | 12-methyl-trans-tetra-dec-2-enoyl-ACP + H+ + NADPH => 12-methyl-tetra-decanoyl-ACP + NADP+ | cytosol | 1.3.1.10 | - | -
3OAS12M14: 12-methyl-tetra-decanoyl-ACPmalonyl-[acyl-carrier-protein] C-acyltransferase (decarboxylating) | 12-methyl-tetra-decanoyl-ACP + H+ + Malonyl-[acyl-carrier protein] => 14-methyl-3-oxo-hexa-decanoyl-ACP + acyl carrier protein + CO2 | cytosol | 2.3.1.41 | g.32259.CDS.434 and g.32259.CDS.1705 | -
3OAR14M16: 14-methyl-3-oxo-hexa-decanoyl-ACPNADP+ oxidoreductase | 14-methyl-3-oxo-hexa-decanoyl-ACP + H+ + NADPH <=> 14-methyl-3-hydroxy-hexa-decanoyl-ACP + NADP+ | cytosol | 1.1.1.100 | g.32259.CDS.601 or g.32259.CDS.2544 or g.32259.CDS.1005 or g.32259.CDS.2568 | -
3HAD14M16: 14-methyl-3-hydroxy-hexa-decanoyl-ACP hydro-lyase | 14-methyl-3-hydroxy-hexa-decanoyl-ACP => 14-methyl-trans-hexa-dec-2-enoyl-ACP + H2O | cytosol | 4.2.1.59 | - | -
EAR14M16: 14mtpalm2eACP[c][e]:nad[c]P+ oxidoreductase (A-specific) | 14-methyl-trans-hexa-dec-2-enoyl-ACP + H+ + NADPH => 14-methyl-hexa-decanoyl-ACP + NADP+ | cytosol | 1.3.1.10 | - | -
3OAS4M5: 4-methyl-pentanoyl-ACPmalonyl-[acyl-carrier-protein] C-acyltransferase (decarboxylating) | 4-methyl-pentanoyl-ACP + H+ + Malonyl-[acyl-carrier protein] => 6-methyl-3-oxo-heptanoyl-ACP + acyl carrier protein + CO2 | cytosol | 2.3.1.41 | g.32259.CDS.434 and g.32259.CDS.1705 | -
3OAR6M7: 6-methyl-3-oxo-heptanoyl-ACPNADP+ oxidoreductase | 6-methyl-3-oxo-heptanoyl-ACP + H+ + NADPH <=> 6-methyl-3-hydroxy-heptanoyl-ACP + NADP+ | cytosol | 1.1.1.100 | g.32259.CDS.601 or g.32259.CDS.2544 or g.32259.CDS.1005 or g.32259.CDS.2568 | -
3OAS60: 3-oxoacyl-[acyl-carrier-protein] synthase (n-C6:0) | Butyryl-ACP (n-C4:0ACP) + H+ + Malonyl-[acyl-carrier protein] => 3-Oxohexanoyl-[acyl-carrier protein] + acyl carrier protein + CO2 | cytosol | 2.3.1.41 | g.32259.CDS.434 and g.32259.CDS.1705 | -
3OAR60: 3-oxoacyl-[acyl-carrier-protein] reductase (n-C6:0) | 3-Oxohexanoyl-[acyl-carrier protein] + H+ + NADPH <=> (R)-3-Hydroxyhexanoyl-[acyl-carrier protein] + NADP+ | cytosol | 1.1.1.100 | g.32259.CDS.601 or g.32259.CDS.2544 or g.32259.CDS.1005 or g.32259.CDS.2568 | -
3OAS6M7: 6-methyl-heptanoyl-ACPmalonyl-[acyl-carrier-protein] C-acyltransferase (decarboxylating) | 6-methyl-heptanoyl-ACP + H+ + Malonyl-[acyl-carrier protein] => 8-methyl-3-oxo-nonanoyl-ACP + acyl carrier protein + CO2 | cytosol | 2.3.1.41 | g.32259.CDS.434 and g.32259.CDS.1705 | -
3OAR8M9: 8-methyl-3-oxo-nonanoyl-ACPNADP+ oxidoreductase | 8-methyl-3-oxo-nonanoyl-ACP + H+ + NADPH <=> 8-methyl-3-hydroxy-nonanoyl-ACP + NADP+ | cytosol | 1.1.1.100 | g.32259.CDS.601 or g.32259.CDS.2544 or g.32259.CDS.1005 or g.32259.CDS.2568 | -
3OAS80: 3-oxoacyl-[acyl-carrier-protein] synthase (n-C8:0) | H+ + Hexanoyl-ACP (n-C6:0ACP) + Malonyl-[acyl-carrier protein] => 3-Oxooctanoyl-[acyl-carrier protein] + acyl carrier protein + CO2 | cytosol | 2.3.1.41 | g.32259.CDS.434 and g.32259.CDS.1705 | -
3OAR80: 3-oxoacyl-[acyl-carrier-protein] reductase (n-C8:0) | 3-Oxooctanoyl-[acyl-carrier protein] + H+ + NADPH <=> (R)-3-Hydroxyoctanoyl-[acyl-carrier protein] + NADP+ | cytosol | 1.1.1.100 | g.32259.CDS.601 or g.32259.CDS.2544 or g.32259.CDS.1005 or g.32259.CDS.2568 | -
3OAS8M9: 8-methyl-nonanoyl-ACPmalonyl-[acyl-carrier-protein] C-acyltransferase (decarboxylating) | 8-methyl-nonanoyl-ACP + H+ + Malonyl-[acyl-carrier protein] => 10-methyl-3-oxo-undecanoyl-ACP + acyl carrier protein + CO2 | cytosol | 2.3.1.41 | g.32259.CDS.434 and g.32259.CDS.1705 | -
3OAR10M11: 10-methyl-3-oxo-undecanoyl-ACPNADP+ oxidoreductase | 10-methyl-3-oxo-undecanoyl-ACP + H+ + NADPH <=> 10-methyl-3-hydroxy-undecanoyl-ACP + NADP+ | cytosol | 1.1.1.100 | g.32259.CDS.601 or g.32259.CDS.2544 or g.32259.CDS.1005 or g.32259.CDS.2568 | -
ECOAH12: 3-hydroxyacyl-CoA dehydratase (3-hydroxyisobutyryl-CoA) | 2-Methylprop-2-enoyl-CoA + H2O => (S)-3-Hydroxyisobutyryl-CoA | cytosol | 4.2.1.17 | g.32259.CDS.154 | -
ECOAH1R: 3-hydroxyacyl-CoA ((R)-3-hydroxybutanoyl-CoA) | (R)-3-hydroxybutanoyl-CoA(4-) <=> crotonoyl-CoA(4-) + H2O | cytosol | 4.2.1.55 | g.32259.CDS.2415 | -
ECOAH1: 3-hydroxyacyl-CoA dehydratase (3-hydroxybutanoyl-CoA) | (S)-3-hydroxybutanoyl-CoA(4-) <=> crotonoyl-CoA(4-) + H2O | cytosol | 4.2.1.17 | g.32259.CDS.154 | -
ECOAH9: 2-Methylprop-2-enoyl-CoA (2-Methylbut-2-enoyl-CoA) | 2-methylcrotonoyl-CoA(4-) + H2O <=> (2S,3S)-3-hydroxy-2-methylbutanoyl-CoA(4-) | cytosol | 4.2.1.17 | g.32259.CDS.154 | -
HACD9: 3-hydroxyacyl-CoA dehydrogenase (2-Methylacetoacetyl-CoA) | (2S,3S)-3-hydroxy-2-methylbutanoyl-CoA(4-) + NAD+ <=> 2-methylacetoacetyl-CoA(4-) + H+ + NADH | cytosol | 1.1.1.35 | unknown gene and g.32259.CDS.2685 | -
FACOAL140: fatty-acid--CoA ligase (tetradecanoate) | ATP + CoA + tetradecanoate (n-C14:0) <=> AMP + Diphosphate + Tetradecanoyl-CoA (n-C14:0CoA) | cytosol | - | g.32259.CDS.2540 | -
FACOAL160i: C160 Fatty Acid Activation | ATP + CoA + Hexadecanoate (n-C16:0) => AMP + Palmitoyl-CoA (n-C16:0CoA) + Diphosphate | cytosol | 6.2.1.3 | g.32259.CDS.2540 | -
FACOAL161: Fatty-Acid- Coenzyme A Ligase (Hexadecenoate) | ATP + CoA + Hexadecenoate (n-C16:1) <=> AMP + Hexadecenoyl-CoA (n-C16:1CoA) + Diphosphate | cytosol | - | g.32259.CDS.2540 | -
FACOAL180i: C180 Fatty Acid Activation | ATP + CoA + octadecanoate (n-C18:0) => AMP + Diphosphate + Stearoyl-CoA (n-C18:0CoA) | cytosol | 6.2.1.3 | g.32259.CDS.2540 | -
FACOAL181i: C181 Fatty Acid Activation | ATP + CoA + octadecenoate (n-C18:1) => AMP + Octadecenoyl-CoA (n-C18:1CoA) + Diphosphate | cytosol | 6.2.1.3 | g.32259.CDS.2540 | -
FACOALAI15: fatty-acid--CoA ligase (ANTEISO15) | ATP + CoA + Fatty acid (Anteiso-C15:0) <=> fa4coa,Anteiso-C15:0 CoA Anteisopentadecanoyl-CoA + AMP + Diphosphate | cytosol | 6.2.1.3 | g.32259.CDS.2540 | -
FACOALAI17: fatty-acid--CoA ligase (ANTEISO17) | ATP + CoA + Fatty acid (Anteiso-C17:0) <=> fa12coa,Anteiso-C17:0 CoA Anteisoheptadecanoyl-CoA + AMP + Diphosphate | cytosol | 6.2.1.3 | g.32259.CDS.2540 | -
FACOALI14: fatty-acid--CoA ligase (ISO14) | ATP + CoA + Fatty acid (Iso-C14:0) <=> AMP + fa1coa,Iso-C14:0 CoA Isotetradecanoyl-CoA + Diphosphate | cytosol | 6.2.1.3 | g.32259.CDS.2540 | -
FACOALI15: fatty-acid--CoA ligase (ISO15) | ATP + CoA + Fatty acid (Iso-C15:0) <=> AMP + fa3coa,Iso-C15:0 CoA Isopentadecanoyl-CoA + Diphosphate | cytosol | 6.2.1.3 | g.32259.CDS.2540 | -
FACOALI16: fatty-acid--CoA ligase (ISO16) | ATP + CoA + Fatty acid (iso-C16:0) <=> AMP + fa6coa,Iso-C16:0 CoA Isohexadecanoyl-CoA + Diphosphate | cytosol | 6.2.1.3 | g.32259.CDS.2540 | -
FACOALI17: fatty-acid--CoA ligase (ISO17) | ATP + CoA + Fatty acid (Iso-C17:0) <=> AMP + fa11coa, Iso-C17:0 CoA Isoheptadecanoyl-CoA + Diphosphate | cytosol | 6.2.1.3 | g.32259.CDS.2540 | -
HACD1: 3-hydroxyacyl-CoA dehydrogenase (acetoacetyl-CoA) | Acetoacetyl-CoA + H+ + NADH <=> (S)-3-hydroxybutanoyl-CoA(4-) + NAD+ | cytosol | 1.1.1.35 | unknown gene and g.32259.CDS.2685 | -
HACD2: 3-hydroxyacyl-CoA dehydrogenase (3-oxohexanoyl-CoA) | 3-Oxohexanoyl-CoA + H+ + NADH <=> (S)-3-Hydroxyhexanoyl-CoA + NAD+ | cytosol | 1.1.1.35 | unknown gene and g.32259.CDS.2685 | -
ECOAH2: 3-hydroxyacyl-CoA dehydratase (3-hydroxyhexanoyl-CoA) | (S)-3-Hydroxyhexanoyl-CoA <=> H2O + trans-Hex-2-enoyl-CoA | cytosol | 4.2.1.17 | g.32259.CDS.154 | -
HACD3: 3-hydroxyacyl-CoA dehydrogenase (3-oxooctanoyl-CoA) | 3-Oxooctanoyl-CoA + H+ + NADH <=> (S)-3-Hydroxyoctanoyl-CoA + NAD+ | cytosol | 1.1.1.35 | unknown gene and g.32259.CDS.2685 | -
ECOAH3: 3-hydroxyacyl-CoA dehydratase (3-hydroxyoctanoyl-CoA) | (S)-3-Hydroxyoctanoyl-CoA <=> H2O + trans-Oct-2-enoyl-CoA | cytosol | 4.2.1.17 | g.32259.CDS.154 | -
HACD4: 3-hydroxyacyl-CoA dehydrogenase (3-oxodecanoyl-CoA) | 3-Oxodecanoyl-CoA + H+ + NADH <=> (S)-3-Hydroxydecanoyl-CoA + NAD+ | cytosol | 1.1.1.35 | unknown gene and g.32259.CDS.2685 | -
ECOAH4: 3-hydroxyacyl-CoA dehydratase (3-hydroxydecanoyl-CoA) | (S)-3-Hydroxydecanoyl-CoA <=> trans-Dec-2-enoyl-CoA + H2O | cytosol | 4.2.1.17 | g.32259.CDS.154 | -
HACD5: 3-hydroxyacyl-CoA dehydrogenase (3-oxododecanoyl-CoA) | 3-Oxododecanoyl-CoA + H+ + NADH <=> (S)-3-Hydroxydodecanoyl-CoA + NAD+ | cytosol | 1.1.1.35 | unknown gene and g.32259.CDS.2685 | -
ECOAH5: 3-hydroxyacyl-CoA dehydratase (3-hydroxydodecanoyl-CoA) | (S)-3-Hydroxydodecanoyl-CoA <=> trans-Dodec-2-enoyl-CoA + H2O | cytosol | 4.2.1.17 | g.32259.CDS.154 | -
HACD6: 3-hydroxyacyl-CoA dehydrogenase (3-oxotetradecanoyl-CoA) | 3-Oxotetradecanoyl-CoA + H+ + NADH <=> (S)-3-Hydroxytetradecanoyl-CoA + NAD+ | cytosol | 1.1.1.35 | unknown gene and g.32259.CDS.2685 | -
ECOAH6: 3-hydroxyacyl-CoA dehydratase (3-hydroxytetradecanoyl-CoA) | (S)-3-Hydroxytetradecanoyl-CoA <=> H2O + trans-Tetradec-2-enoyl-CoA | cytosol | 4.2.1.17 | g.32259.CDS.154 | -
HACD7: 3-hydroxyacyl-CoA dehydrogenase (3-oxohexadecanoyl-CoA) | 3-oxopalmitoyl-CoA(4-) + H+ + NADH <=> (S)-3-Hydroxyhexadecanoyl-CoA + NAD+ | cytosol | 1.1.1.35 | unknown gene and g.32259.CDS.2685 | -
ECOAH7: 3-hydroxyacyl-CoA dehydratase (3-hydroxyhexadecanoyl-CoA) | (S)-3-Hydroxyhexadecanoyl-CoA <=> H2O + trans-Hexadec-2-enoyl-CoA | cytosol | 4.2.1.17 | g.32259.CDS.154 | -
HADPCOADH3: 3-hydroxyadipyl-CoA dehydrogenase (NADH) | (3S)-3-Hydroxyadipyl-CoA + NAD+ => H+ + NADH + 3-Oxoadipyl-CoA | cytosol | 1.1.1.35 | unknown gene and g.32259.CDS.2685 | -
KAS14: beta-ketoacyl-ACP synthase | Acetyl-ACP + H+ + Malonyl-[acyl-carrier protein] => acyl carrier protein + Acetoacetyl-ACP + CO2 | cytosol | 2.3.1.41 | g.32259.CDS.434 and g.32259.CDS.1705 | -
3OAR40: 3-oxoacyl-[acyl-carrier-protein] reductase (n-C4:0) | Acetoacetyl-ACP + H+ + NADPH <=> (3R)-3-Hydroxyacyl-[acyl-carrier protein] + NADP+ | cytosol | 1.1.1.100 | g.32259.CDS.601 or g.32259.CDS.2544 or g.32259.CDS.1005 or g.32259.CDS.2568 | -

Genes: g.32259.CDS.601, g.32259.CDS.2544, g.32259.CDS.1005, g.32259.CDS.2568, g.32259.CDS.434, g.32259.CDS.1705, g.32259.CDS.154, g.32259.CDS.2415, g.32259.CDS.2540, g.32259.CDS.2685